Cardiolipin Biosynthesis CL(18:4(6Z,9Z,12Z,15Z)/14:0/18:0/22:5(7Z,10Z,13Z,16Z,19Z)) (SMP0296998)

Organism: Mus musculus
Category: Metabolite Pathway / Metabolic

Summary:
Cardiolipin (CL) is an important component of the inner mitochondrial membrane where it constitutes about 20% of the total lipid composition. It is essential for the optimal function of numerous enzymes that are involved in mitochondrial energy metabolism (Wikipedia). Cardiolipin biosynthesis occurs mainly in the mitochondria, but there also exists an alternative synthesis route for CDP-diacylglycerol that takes place in the endoplasmic reticulum. This second route may supplement this pathway. All membrane-localized enzymes are coloured dark green in the image. First, dihydroxyacetone phosphate (or glycerone phosphate) from glycolysis is used by the cytosolic enzyme glycerol-3-phosphate dehydrogenase [NAD(+)] to synthesize sn-glycerol 3-phosphate. Second, the mitochondrial outer membrane enzyme glycerol-3-phosphate acyltransferase esterifies an acyl-group to the sn-1 position of sn-glycerol 3-phosphate to form 1-acyl-sn-glycerol 3-phosphate (lysophosphatidic acid or LPA). Third, the enzyme 1-acyl-sn-glycerol-3-phosphate acyltransferase converts LPA into phosphatidic acid (PA or 1,2-diacyl-sn-glycerol 3-phosphate) by esterifying an acyl-group to the sn-2 position of the glycerol backbone. PA is then transferred to the inner mitochondrial membrane to continue cardiolipin synthesis. Fourth, magnesium-dependent phosphatidate cytidylyltransferase catalyzes the conversion of PA into CDP-diacylglycerol. Fifth, CDP-diacylglycerol--glycerol-3-phosphate 3-phosphatidyltransferase synthesizes phosphatidylglycerophosphate (PGP). Sixth, phosphatidylglycerophosphatase and protein-tyrosine phosphatase dephosphorylates PGP to form phosphatidylglycerol (PG). Last, cardiolipin synthase catalyzes the synthesis of cardiolipin by transferring a phosphatidyl group from a second CDP-diacylglycerol to PG. It requires a divalent metal cation cofactor.

Reactions among these elements:
1. Dihydroxyacetone phosphate + NADH => Glycerol 3-phosphate + NAD; enzyme: Glycerol-3-phosphate dehydrogenase [NAD(+)], cytoplasmic (Gpd1)
2. Stearidonoyl-CoA + Glycerol 3-phosphate => Coenzyme A + LysoPA(18:4(6Z,9Z,12Z,15Z)/0:0); enzyme: Glycerol-3-phosphate acyltransferase (Gpam)

Proteins:
Glycerol-3-phosphate dehydrogenase [NAD(+)], cytoplasmic (Gpd1, P13707); Glycerol-3-phosphate dehydrogenase [NAD(+)], cytoplasmic (Gpd1, Q5DTS5); 1-Acyl-sn-glycerol-3-phosphate acyltransferase epsilon (Agpat5, Q9D1E8); 1-acyl-sn-glycerol-3-phosphate acyltransferase epsilon (Agpat5, Q8CGN6); Phosphatidate cytidylyltransferase 2 (Cds2, Q99L43); Phosphatidate cytidylyltransferase 2 (Cds2, Q6NSU1); CDP-diacylglycerol--glycerol-3-phosphate 3-phosphatidyltransferase, mitochondrial (Pgs1, Q8BHF7); CDP-diacylglycerol--glycerol-3-phosphate 3-phosphatidyltransferase, mitochondrial (Pgs1, Q8R4R7); Phosphatidylglycerophosphatase and protein-tyrosine phosphatase 1 (Ptpmt1, Q66GT5); Phosphatidylglycerophosphatase and protein-tyrosine phosphatase 1 (Ptpmt1, Q9D622); Glycerol-3-phosphate acyltransferase; Cardiolipin synthase

Genes in the diagram:
Gpam, Crls1

Metabolites:
CDP-DG(18:0/22:5(7Z,10Z,13Z,16Z,19Z)); Coenzyme A; Cytidine monophosphate; Cytidine triphosphate; Dihydroxyacetone phosphate; Glycerol 3-phosphate; Hydrogen Ion; LysoPA(18:4(6Z,9Z,12Z,15Z)/0:0); NAD; NADH; PA(18:4(6Z,9Z,12Z,15Z)/14:0); PG(16:0/16:0); Phosphate; Pyrophosphate; Stearidonoyl-CoA; Tetradecanoyl-CoA ; Water

References:
PMID 3027100, PMID 3755721, PMID 3015943, PMID 1721057, PMID 16682971, PMID 16141072